A KEGG organism pathway
Organism: Thermodesulfovibrio yellowstonii (Prokaryotes > Bacteria > Nitrospirota > Thermodesulfovibrio) (part 1 of 2)
Projected from a reference pathway through KEGG orthologs, so not all of it need apply to this organism.

Reaction sequence 1
1. Pyruvate <=> (S)-2-Acetolactate. (S)-2-Acetolactate + CO2 <=> 2 Pyruvate (R00226, EC 2.2.1.6). Catalysed by acetolactate synthase I/II/III large subunit: ilvB (THEYE_A1275); acetolactate synthase I/III small subunit: ilvN (THEYE_A1276).
2. (S)-2-Acetolactate <=> 3-Hydroxy-3-methyl-2-oxobutanoic acid (R05071, EC 1.1.1.86). Catalysed by ketol-acid reductoisomerase: ilvC (THEYE_A0653).
3. 3-Hydroxy-3-methyl-2-oxobutanoic acid <=> (R)-2,3-Dihydroxy-3-methylbutanoate. (R)-2,3-Dihydroxy-3-methylbutanoate + NADP+ <=> 3-Hydroxy-3-methyl-2-oxobutanoic acid + NADPH + H+ (R04440, EC 1.1.1.86). Catalysed by ketol-acid reductoisomerase: ilvC.
* Alternative to steps 2-3: (S)-2-Acetolactate => (R)-2,3-Dihydroxy-3-methylbutanoate. (R)-2,3-Dihydroxy-3-methylbutanoate + NADP+ <=> (S)-2-Acetolactate + NADPH + H+ (R04439, EC 1.1.1.86). Catalysed by ketol-acid reductoisomerase: ilvC.
4. (R)-2,3-Dihydroxy-3-methylbutanoate <=> 3-Methyl-2-oxobutanoic acid. (R)-2,3-Dihydroxy-3-methylbutanoate <=> 3-Methyl-2-oxobutanoic acid + H2O (R04441, EC 4.2.1.9). Catalysed by dihydroxy-acid dehydratase: ilvD (THEYE_A0862).
5. 3-Methyl-2-oxobutanoic acid <=> L-Valine. L-Valine + 2-Oxoglutarate <=> 3-Methyl-2-oxobutanoic acid + L-Glutamate (R01214, EC 2.6.1.42). Catalysed by branched-chain amino acid aminotransferase: ilvE (THEYE_A1153).
6. New starting compound: 2-Oxobutanoate <=> (S)-2-Aceto-2-hydroxybutanoate. Pyruvate + 2-Oxobutanoate <=> (S)-2-Aceto-2-hydroxybutanoate + CO2 (R08648, EC 2.2.1.6). Catalysed by acetolactate synthase I/II/III large subunit: ilvB; acetolactate synthase I/III small subunit: ilvN.
7. (S)-2-Aceto-2-hydroxybutanoate <=> (R)-3-Hydroxy-3-methyl-2-oxopentanoate (R05069, EC 1.1.1.86). Catalysed by ketol-acid reductoisomerase: ilvC.
8. (R)-3-Hydroxy-3-methyl-2-oxopentanoate <=> (R)-2,3-Dihydroxy-3-methylpentanoate. (R)-2,3-Dihydroxy-3-methylpentanoate + NADP+ <=> (R)-3-Hydroxy-3-methyl-2-oxopentanoate + NADPH + H+ (R05068, EC 1.1.1.86). Catalysed by ketol-acid reductoisomerase: ilvC.
9. (R)-2,3-Dihydroxy-3-methylpentanoate <=> (S)-3-Methyl-2-oxopentanoic acid. (R)-2,3-Dihydroxy-3-methylpentanoate <=> (S)-3-Methyl-2-oxopentanoic acid + H2O (R05070, EC 4.2.1.9). Catalysed by dihydroxy-acid dehydratase: ilvD.
10. (S)-3-Methyl-2-oxopentanoic acid <=> L-Isoleucine. L-Isoleucine + 2-Oxoglutarate <=> (S)-3-Methyl-2-oxopentanoic acid + L-Glutamate (R02199, EC 2.6.1.42). Catalysed by branched-chain amino acid aminotransferase: ilvE.

Reaction sequence 2
1. L-Aspartate <=> 4-Phospho-L-aspartate. ATP + L-Aspartate <=> ADP + 4-Phospho-L-aspartate (R00480, EC 2.7.2.4). Catalysed by aspartate kinase: THEYE_A1522.
2. 4-Phospho-L-aspartate <=> L-Aspartate 4-semialdehyde. L-Aspartate 4-semialdehyde + Orthophosphate + NADP+ <=> 4-Phospho-L-aspartate + NADPH + H+ (R02291, EC 1.2.1.11). Catalysed by aspartate-semialdehyde dehydrogenase: asd (THEYE_A0113).
3. L-Aspartate 4-semialdehyde <=> (2S,4S)-4-Hydroxy-2,3,4,5-tetrahydrodipicolinate. L-Aspartate 4-semialdehyde + Pyruvate <=> (2S,4S)-4-Hydroxy-2,3,4,5-tetrahydrodipicolinate + H2O (R10147, EC 4.3.3.7). Catalysed by 4-hydroxy-tetrahydrodipicolinate synthase: dapA (THEYE_A0933).
4. (2S,4S)-4-Hydroxy-2,3,4,5-tetrahydrodipicolinate <=> 2,3,4,5-Tetrahydrodipicolinate. 2,3,4,5-Tetrahydrodipicolinate + NAD+ + H2O <=> (2S,4S)-4-Hydroxy-2,3,4,5-tetrahydrodipicolinate + NADH + H+ (R04198, EC 1.17.1.8). Catalysed by 4-hydroxy-tetrahydrodipicolinate reductase: dapB1 (THEYE_A1597), dapB2 (THEYE_A1649). Alternatively: 2,3,4,5-Tetrahydrodipicolinate + NADP+ + H2O <=> (2S,4S)-4-Hydroxy-2,3,4,5-tetrahydrodipicolinate + NADPH + H+ (R04199, EC 1.17.1.8). Catalysed by 4-hydroxy-tetrahydrodipicolinate reductase: dapB1, dapB2.
5. 2,3,4,5-Tetrahydrodipicolinate <=> LL-2,6-Diaminoheptanedioate. LL-2,6-Diaminoheptanedioate + 2-Oxoglutarate <=> 2,3,4,5-Tetrahydrodipicolinate + L-Glutamate + H2O (R07613, EC 2.6.1.83). Catalysed by LL-diaminopimelate aminotransferase: THEYE_A0137.
6. LL-2,6-Diaminoheptanedioate <=> meso-2,6-Diaminoheptanedioate (R02735, EC 5.1.1.7). Catalysed by diaminopimelate epimerase: dapF (THEYE_A1134).
7. meso-2,6-Diaminoheptanedioate <=> L-Lysine. meso-2,6-Diaminoheptanedioate <=> L-Lysine + CO2 (R00451, EC 4.1.1.20). Catalysed by diaminopimelate decarboxylase: lysA (THEYE_A1133).

Reaction sequence 3
1. L-Glutamyl-tRNA(Glu) <=> (S)-4-Amino-5-oxopentanoate. L-Glutamyl-tRNA(Glu) + NADPH + H+ <=> (S)-4-Amino-5-oxopentanoate + tRNA(Glu) + NADP+ (R04109, EC 1.2.1.70). Catalysed by glutamyl-tRNA reductase: hemA (THEYE_A0716).
2. (S)-4-Amino-5-oxopentanoate <=> 5-Aminolevulinate. 5-Aminolevulinate <=> (S)-4-Amino-5-oxopentanoate (R02272, EC 5.4.3.8). Catalysed by glutamate-1-semialdehyde 2,1-aminomutase: hemL (THEYE_A0147).
3. 5-Aminolevulinate <=> Porphobilinogen. 2 5-Aminolevulinate <=> Porphobilinogen + 2 H2O (R00036, EC 4.2.1.24). Catalysed by porphobilinogen synthase: hemB (THEYE_A0690).
4. Porphobilinogen <=> Hydroxymethylbilane. 4 Porphobilinogen + H2O <=> Hydroxymethylbilane + 4 Ammonia (R00084, EC 2.5.1.61). Catalysed by hydroxymethylbilane synthase: hemC (THEYE_A0717).
5. Hydroxymethylbilane <=> Uroporphyrinogen III. Hydroxymethylbilane <=> Uroporphyrinogen III + H2O (R03165, EC 4.2.1.75). Catalysed by uroporphyrinogen III methyltransferase / synthase: THEYE_A0718.
6. Uroporphyrinogen III <=> Precorrin 2. 2 S-Adenosyl-L-methionine + Uroporphyrinogen III <=> 2 S-Adenosyl-L-homocysteine + Precorrin 2 (R03194, EC 2.1.1.107). Catalysed by uroporphyrinogen III methyltransferase / synthase: THEYE_A0718.
7. Precorrin 2 <=> Sirohydrochlorin. Precorrin 2 + NAD+ <=> Sirohydrochlorin + NADH + H+ (R03947, EC 1.3.1.76). Catalysed by precorrin-2 dehydrogenase: THEYE_A0830.
8. Sirohydrochlorin <=> Siroheme. Siroheme + 2 H+ <=> Fe2+ + Sirohydrochlorin (R02864, EC 4.99.1.4). Catalysed by sirohydrochlorin ferrochelatase: cbiX (THEYE_A1172).

Reaction sequence 4
1. Phosphoenolpyruvate + D-Erythrose 4-phosphate <=> 2-Dehydro-3-deoxy-D-arabino-heptonate 7-phosphate. Phosphoenolpyruvate + D-Erythrose 4-phosphate + H2O <=> 2-Dehydro-3-deoxy-D-arabino-heptonate 7-phosphate + Orthophosphate (R01826, EC 2.5.1.54). Catalysed by 3-deoxy-7-phosphoheptulonate synthase: aroF1 (THEYE_A1537), aroF2 (THEYE_A1765).
2. 2-Dehydro-3-deoxy-D-arabino-heptonate 7-phosphate <=> 3-Dehydroquinate. 2-Dehydro-3-deoxy-D-arabino-heptonate 7-phosphate <=> 3-Dehydroquinate + Orthophosphate (R03083, EC 4.2.3.4). Catalysed by 3-dehydroquinate synthase: aroB (THEYE_A0155).
3. 3-Dehydroquinate <=> 3-Dehydroshikimate. 3-Dehydroquinate <=> 3-Dehydroshikimate + H2O (R03084, EC 4.2.1.10). Catalysed by 3-dehydroquinate dehydratase I: aroD (THEYE_A1779).
4. 3-Dehydroshikimate <=> Shikimate. Shikimate + NADP+ <=> 3-Dehydroshikimate + NADPH + H+ (R02413, EC 1.1.1.25). Catalysed by shikimate dehydrogenase: aroE (THEYE_A0423).
5. Shikimate <=> Shikimate 3-phosphate. ATP + Shikimate <=> ADP + Shikimate 3-phosphate (R02412, EC 2.7.1.71). Catalysed by shikimate kinase: aroK (THEYE_A0154).
6. Shikimate 3-phosphate <=> 5-O-(1-Carboxyvinyl)-3-phosphoshikimate. Phosphoenolpyruvate + Shikimate 3-phosphate <=> Orthophosphate + 5-O-(1-Carboxyvinyl)-3-phosphoshikimate (R03460, EC 2.5.1.19). Catalysed by 3-phosphoshikimate 1-carboxyvinyltransferase: aroA (THEYE_A1767).
7. 5-O-(1-Carboxyvinyl)-3-phosphoshikimate <=> Chorismate. 5-O-(1-Carboxyvinyl)-3-phosphoshikimate <=> Chorismate + Orthophosphate (R01714, EC 4.2.3.5). Catalysed by chorismate synthase: aroC (THEYE_A0624).

Reaction sequence 5
1. Chorismate <=> Anthranilate. Chorismate + Ammonia <=> Anthranilate + Pyruvate + H2O (R00985, EC 4.1.3.27). Catalysed by anthranilate synthase component I: trpE (THEYE_A0506); anthranilate synthase component II: THEYE_A0507. Alternatively: Chorismate + L-Glutamine <=> Anthranilate + Pyruvate + L-Glutamate (R00986, EC 4.1.3.27). Catalysed by anthranilate synthase component I: trpE; anthranilate synthase component II: THEYE_A0507.
2. Anthranilate <=> N-(5-Phospho-D-ribosyl)anthranilate. N-(5-Phospho-D-ribosyl)anthranilate + Diphosphate <=> Anthranilate + 5-Phospho-alpha-D-ribose 1-diphosphate (R01073, EC 2.4.2.18). Catalysed by anthranilate phosphoribosyltransferase: trpD (THEYE_A0508).
3. N-(5-Phospho-D-ribosyl)anthranilate <=> 1-(2-Carboxyphenylamino)-1-deoxy-D-ribulose 5-phosphate (R03509, EC 5.3.1.24). Catalysed by phosphoribosylanthranilate isomerase: trpF (THEYE_A0943).
4. 1-(2-Carboxyphenylamino)-1-deoxy-D-ribulose 5-phosphate <=> Indoleglycerol phosphate. 1-(2-Carboxyphenylamino)-1-deoxy-D-ribulose 5-phosphate <=> Indoleglycerol phosphate + CO2 + H2O (R03508, EC 4.1.1.48). Catalysed by indole-3-glycerol phosphate synthase: trpC (THEYE_A0021).
5. Indoleglycerol phosphate <=> L-Tryptophan. L-Serine + Indoleglycerol phosphate <=> L-Tryptophan + D-Glyceraldehyde 3-phosphate + H2O (R02722, EC 4.2.1.20). Catalysed by tryptophan synthase alpha chain: trpA (THEYE_A0560); tryptophan synthase beta chain: trpB (THEYE_A0561); tryptophan synthase beta chain: THEYE_A0084.

Reaction sequence 6
1. L-Valine <=> 3-Methyl-2-oxobutanoic acid. Reaction R01214 (ilvE), as in step 5 of reaction sequence 1.
2. 3-Methyl-2-oxobutanoic acid <=> 2-Dehydropantoate. 5,10-Methylenetetrahydrofolate + 3-Methyl-2-oxobutanoic acid + H2O <=> Tetrahydrofolate + 2-Dehydropantoate (R01226, EC 2.1.2.11). Catalysed by 3-methyl-2-oxobutanoate hydroxymethyltransferase: panB (THEYE_A0277).
3. 2-Dehydropantoate <=> (R)-Pantoate. (R)-Pantoate + NADP+ <=> 2-Dehydropantoate + NADPH + H+ (R02472, EC 1.1.1.169). Catalysed by 2-dehydropantoate 2-reductase: panE1 (THEYE_A1601), panE2 (THEYE_A1653).
4. New starting compound: L-Aspartate <=> beta-Alanine. L-Aspartate <=> beta-Alanine + CO2 (R00489, EC 4.1.1.11). Catalysed by aspartate 1-decarboxylase: panD (THEYE_A1874).
5. (R)-Pantoate + beta-Alanine <=> Pantothenate. ATP + (R)-Pantoate + beta-Alanine <=> AMP + Diphosphate + Pantothenate (R02473, EC 6.3.2.1). Catalysed by pantoate--beta-alanine ligase: panC (THEYE_A0461).

Reaction sequence 7
1. 3-Methyl-2-oxobutanoic acid + Acetyl-CoA <=> alpha-Isopropylmalate. alpha-Isopropylmalate + CoA <=> Acetyl-CoA + 3-Methyl-2-oxobutanoic acid + H2O (R01213, EC 2.3.3.13). Catalysed by 2-isopropylmalate synthase: leuA (THEYE_A0650), THEYE_A0785.
2. alpha-Isopropylmalate <=> (2R,3S)-3-Isopropylmalate. alpha-Isopropylmalate <=> 2-Isopropylmaleate + H2O (R03968, EC 4.2.1.33). Catalysed by 3-isopropylmalate/(R)-2-methylmalate dehydratase large subunit: leuC (THEYE_A0867); 3-isopropylmalate/(R)-2-methylmalate dehydratase small subunit: leuD (THEYE_A0115). Then: (2R,3S)-3-Isopropylmalate <=> 2-Isopropylmaleate + H2O (R04001, EC 4.2.1.33). Catalysed by 3-isopropylmalate/(R)-2-methylmalate dehydratase large subunit: leuC; 3-isopropylmalate/(R)-2-methylmalate dehydratase small subunit: leuD.
3. (2R,3S)-3-Isopropylmalate => 4-Methyl-2-oxopentanoate. (2R,3S)-3-Isopropylmalate + NAD+ <=> (2S)-2-Isopropyl-3-oxosuccinate + NADH + H+ (R04426, EC 1.1.1.85). Catalysed by 3-isopropylmalate dehydrogenase: THEYE_A0114. Then: 4-Methyl-2-oxopentanoate + CO2 <=> (2S)-2-Isopropyl-3-oxosuccinate (R01652). Non-enzymatic.

Reaction sequence 8 (genes listed for only part of it)
1. L-Glutamate <=> L-Glutamyl-tRNA(Glu). tRNA(Glu) + L-Glutamate + ATP <=> L-Glutamyl-tRNA(Glu) + Diphosphate + AMP (R05578, EC 6.1.1.17). Catalysed by glutamyl-tRNA synthetase: gltX (THEYE_A2003).
2. L-Glutamyl-tRNA(Glu) <=> (S)-4-Amino-5-oxopentanoate. Reaction R04109 (hemA), as in step 1 of reaction sequence 3.
3. (S)-4-Amino-5-oxopentanoate <=> 5-Aminolevulinate. Reaction R02272 (hemL), as in step 2 of reaction sequence 3.
4. 5-Aminolevulinate <=> Porphobilinogen. Reaction R00036 (hemB), as in step 3 of reaction sequence 3.
5. Porphobilinogen <=> Hydroxymethylbilane. Reaction R00084 (hemC), as in step 4 of reaction sequence 3.
6. Hydroxymethylbilane <=> Uroporphyrinogen III. Reaction R03165 (THEYE_A0718), as in step 5 of reaction sequence 3.
7. Uroporphyrinogen III <=> Coproporphyrinogen III. Uroporphyrinogen III <=> Coproporphyrinogen III + 4 CO2 (R03197, EC 4.1.1.37). Catalysed by uroporphyrinogen decarboxylase: hemE (THEYE_A0806).
8. Coproporphyrinogen III <=> Protoporphyrinogen IX. Reaction R03220 or R06895. No gene is listed for this step.
9. Protoporphyrinogen IX <=> Protoporphyrin. Protoporphyrinogen IX + 3 Oxygen <=> Protoporphyrin + 3 Hydrogen peroxide (R03222, EC 1.3.3.4). Catalysed by protoporphyrinogen/coproporphyrinogen III oxidase: hemG (THEYE_A0719).
10. Protoporphyrin <=> Heme. Protoporphyrin + Fe2+ <=> Heme + 2 H+ (R00310, EC 4.98.1.1). Catalysed by protoporphyrin/coproporphyrin ferrochelatase: hemH (THEYE_A0980).

Reaction sequence 9 (genes listed for only part of it)
1. GTP <=> 2,5-Diamino-6-(5-phospho-D-ribosylamino)pyrimidin-4(3H)-one. GTP + 4 H2O <=> Formate + 2,5-Diamino-6-(5-phospho-D-ribosylamino)pyrimidin-4(3H)-one + 2 Orthophosphate (R00425, EC 3.5.4.25). Catalysed by 3,4-dihydroxy 2-butanone 4-phosphate synthase / GTP cyclohydrolase II: THEYE_A0208.
2. 2,5-Diamino-6-(5-phospho-D-ribosylamino)pyrimidin-4(3H)-one <=> 5-Amino-6-(5'-phosphoribosylamino)uracil. 2,5-Diamino-6-(5-phospho-D-ribosylamino)pyrimidin-4(3H)-one + H2O <=> 5-Amino-6-(5'-phosphoribosylamino)uracil + Ammonia (R03459, EC 3.5.4.26). Catalysed by diaminohydroxyphosphoribosylaminopyrimidine deaminase / 5-amino-6-(5-phosphoribosylamino)uracil reductase: ribD (THEYE_A1298).
3. 5-Amino-6-(5'-phosphoribosylamino)uracil <=> 5-Amino-6-(5'-phospho-D-ribitylamino)uracil. 5-Amino-6-(5'-phospho-D-ribitylamino)uracil + NADP+ <=> 5-Amino-6-(5'-phosphoribosylamino)uracil + NADPH + H+ (R03458, EC 1.1.1.193). Catalysed by diaminohydroxyphosphoribosylaminopyrimidine deaminase / 5-amino-6-(5-phosphoribosylamino)uracil reductase: ribD.
4. 5-Amino-6-(5'-phospho-D-ribitylamino)uracil <=> 5-Amino-6-(1-D-ribitylamino)uracil. Reaction R07280. No gene is listed for this step.
5. New starting compound: D-Ribulose 5-phosphate <=> L-3,4-Dihydroxybutan-2-one 4-phosphate. D-Ribulose 5-phosphate <=> L-3,4-Dihydroxybutan-2-one 4-phosphate + Formate (R07281, EC 4.1.99.12). Catalysed by 3,4-dihydroxy 2-butanone 4-phosphate synthase / GTP cyclohydrolase II: THEYE_A0208.
6. 5-Amino-6-(1-D-ribitylamino)uracil + L-3,4-Dihydroxybutan-2-one 4-phosphate <=> 6,7-Dimethyl-8-(D-ribityl)lumazine. 5-Amino-6-(1-D-ribitylamino)uracil + L-3,4-Dihydroxybutan-2-one 4-phosphate <=> 6,7-Dimethyl-8-(D-ribityl)lumazine + 2 H2O + Orthophosphate (R04457, EC 2.5.1.78). Catalysed by 6,7-dimethyl-8-ribityllumazine synthase: ribH (THEYE_A1847).
7. 6,7-Dimethyl-8-(D-ribityl)lumazine <=> Riboflavin. 2 6,7-Dimethyl-8-(D-ribityl)lumazine <=> Riboflavin + 5-Amino-6-(1-D-ribitylamino)uracil (R00066, EC 2.5.1.9). Catalysed by riboflavin synthase: ribE (THEYE_A0097).
8. Riboflavin <=> FMN. ATP + Riboflavin <=> ADP + FMN (R00549, EC 2.7.1.26). Catalysed by riboflavin kinase / FMN adenylyltransferase: ribF (THEYE_A0704).
9. FMN <=> FAD. ATP + FMN <=> Diphosphate + FAD (R00161, EC 2.7.7.2). Catalysed by riboflavin kinase / FMN adenylyltransferase: ribF.

Reaction sequence 10 (genes listed for only part of it)
1. 5-Phospho-alpha-D-ribose 1-diphosphate <=> 1-(5-Phospho-D-ribosyl)-ATP. 1-(5-Phospho-D-ribosyl)-ATP + Diphosphate <=> ATP + 5-Phospho-alpha-D-ribose 1-diphosphate (R01071, EC 2.4.2.17). Catalysed by ATP phosphoribosyltransferase: hisG (THEYE_A0436).
2. 1-(5-Phospho-D-ribosyl)-ATP <=> Phosphoribosyl-AMP. Reaction R04035. No gene is listed for this step.
3. Phosphoribosyl-AMP <=> 5-(5-Phospho-D-ribosylaminoformimino)-1-(5-phosphoribosyl)-imidazole-4-carboxamide. Phosphoribosyl-AMP + H2O <=> 5-(5-Phospho-D-ribosylaminoformimino)-1-(5-phosphoribosyl)-imidazole-4-carboxamide (R04037, EC 3.5.4.19). Catalysed by phosphoribosyl-AMP cyclohydrolase: THEYE_A0786.
4. 5-(5-Phospho-D-ribosylaminoformimino)-1-(5-phosphoribosyl)-imidazole-4-carboxamide <=> N-(5'-Phospho-D-1'-ribulosylformimino)-5-amino-1-(5''-phospho-D-ribosyl)-4-imidazolecarboxamide (R04640, EC 5.3.1.16). Catalysed by phosphoribosylformimino-5-aminoimidazole carboxamide ribotide isomerase: hisA (THEYE_A1955).
5. N-(5'-Phospho-D-1'-ribulosylformimino)-5-amino-1-(5''-phospho-D-ribosyl)-4-imidazolecarboxamide <=> D-erythro-1-(Imidazol-4-yl)glycerol 3-phosphate. N-(5'-Phospho-D-1'-ribulosylformimino)-5-amino-1-(5''-phospho-D-ribosyl)-4-imidazolecarboxamide + L-Glutamine <=> D-erythro-1-(Imidazol-4-yl)glycerol 3-phosphate + 1-(5'-Phosphoribosyl)-5-amino-4-imidazolecarboxamide + L-Glutamate (R04558, EC 4.3.2.10). Catalysed by imidazole glycerol-phosphate synthase subunit HisF: hisF (THEYE_A1958); imidazole glycerol-phosphate synthase subunit HisH: hisH (THEYE_A0070).
6. D-erythro-1-(Imidazol-4-yl)glycerol 3-phosphate <=> 3-(Imidazol-4-yl)-2-oxopropyl phosphate. D-erythro-1-(Imidazol-4-yl)glycerol 3-phosphate <=> 3-(Imidazol-4-yl)-2-oxopropyl phosphate + H2O (R03457, EC 4.2.1.19). Catalysed by imidazoleglycerol-phosphate dehydratase: hisB (THEYE_A0970).
7. 3-(Imidazol-4-yl)-2-oxopropyl phosphate <=> L-Histidinol phosphate. L-Histidinol phosphate + 2-Oxoglutarate <=> 3-(Imidazol-4-yl)-2-oxopropyl phosphate + L-Glutamate (R03243, EC 2.6.1.9). Catalysed by histidinol-phosphate aminotransferase: hisC1 (THEYE_A0971), hisC2 (THEYE_A1764).
8. L-Histidinol phosphate <=> L-Histidinol. Reaction R03013. No gene is listed for this step.
9. L-Histidinol <=> L-Histidinal. L-Histidinol + NAD+ <=> L-Histidinal + NADH + H+ (R03012, EC 1.1.1.23). Catalysed by histidinol dehydrogenase: hisD (THEYE_A1817).
10. L-Histidinal <=> L-Histidine. L-Histidinal + H2O + NAD+ <=> L-Histidine + NADH + H+ (R01163, EC 1.1.1.23). Catalysed by histidinol dehydrogenase: hisD.

Reaction sequence 11 (genes listed for only part of it)
1. D-Glyceraldehyde 3-phosphate + Pyruvate <=> 1-Deoxy-D-xylulose 5-phosphate. Reaction R05636. No gene is listed for this step.
2. 1-Deoxy-D-xylulose 5-phosphate <=> 2-C-Methyl-D-erythritol 4-phosphate. 2-C-Methyl-D-erythritol 4-phosphate + NADP+ <=> 1-Deoxy-D-xylulose 5-phosphate + NADPH + H+ (R05688, EC 1.1.1.267). Catalysed by 1-deoxy-D-xylulose-5-phosphate reductoisomerase: dxr (THEYE_A0226).
3. 2-C-Methyl-D-erythritol 4-phosphate <=> 4-(Cytidine 5'-diphospho)-2-C-methyl-D-erythritol. 2-C-Methyl-D-erythritol 4-phosphate + CTP <=> 4-(Cytidine 5'-diphospho)-2-C-methyl-D-erythritol + Diphosphate (R05633, EC 2.7.7.60). Catalysed by 2-C-methyl-D-erythritol 4-phosphate cytidylyltransferase / 2-C-methyl-D-erythritol 2,4-cyclodiphosphate synthase: THEYE_A0074.
4. 4-(Cytidine 5'-diphospho)-2-C-methyl-D-erythritol <=> 2-Phospho-4-(cytidine 5'-diphospho)-2-C-methyl-D-erythritol. 4-(Cytidine 5'-diphospho)-2-C-methyl-D-erythritol + ATP <=> 2-Phospho-4-(cytidine 5'-diphospho)-2-C-methyl-D-erythritol + ADP (R05634, EC 2.7.1.148). Catalysed by 4-diphosphocytidyl-2-C-methyl-D-erythritol kinase: ispE (THEYE_A1457).
5. 2-Phospho-4-(cytidine 5'-diphospho)-2-C-methyl-D-erythritol <=> 2-C-Methyl-D-erythritol 2,4-cyclodiphosphate. 2-Phospho-4-(cytidine 5'-diphospho)-2-C-methyl-D-erythritol <=> 2-C-Methyl-D-erythritol 2,4-cyclodiphosphate + CMP (R05637, EC 4.6.1.12). Catalysed by 2-C-methyl-D-erythritol 4-phosphate cytidylyltransferase / 2-C-methyl-D-erythritol 2,4-cyclodiphosphate synthase: THEYE_A0074.
6. 2-C-Methyl-D-erythritol 2,4-cyclodiphosphate <=> 1-Hydroxy-2-methyl-2-butenyl 4-diphosphate. 2-C-Methyl-D-erythritol 2,4-cyclodiphosphate + 2 Reduced ferredoxin <=> 1-Hydroxy-2-methyl-2-butenyl 4-diphosphate + H2O + 2 Oxidized ferredoxin (R08689, EC 1.17.7.1). Catalysed by (E)-4-hydroxy-3-methylbut-2-enyl-diphosphate synthase: ispG (THEYE_A0366). Alternatively: 1-Hydroxy-2-methyl-2-butenyl 4-diphosphate + H2O + Oxidized flavodoxin <=> 2-C-Methyl-D-erythritol 2,4-cyclodiphosphate + Reduced flavodoxin (R10859, EC 1.17.7.3). Catalysed by (E)-4-hydroxy-3-methylbut-2-enyl-diphosphate synthase: ispG.
7. 1-Hydroxy-2-methyl-2-butenyl 4-diphosphate <=> Isopentenyl diphosphate. 1-Hydroxy-2-methyl-2-butenyl 4-diphosphate + 2 Reduced ferredoxin + 2 H+ <=> Isopentenyl diphosphate + 2 Oxidized ferredoxin + H2O (R05884, EC 1.17.7.4). Catalysed by 4-hydroxy-3-methylbut-2-en-1-yl diphosphate reductase: ispH (THEYE_A1769).
8. Isopentenyl diphosphate <=> Dimethylallyl diphosphate. Reaction R01123. No gene is listed for this step.

Reaction sequence 12 (genes listed for only part of it)
1. L-Aspartate <=> 4-Phospho-L-aspartate. Reaction R00480 (THEYE_A1522), as in step 1 of reaction sequence 2.
2. 4-Phospho-L-aspartate <=> L-Aspartate 4-semialdehyde. Reaction R02291 (asd), as in step 2 of reaction sequence 2.
3. L-Aspartate 4-semialdehyde <=> L-Homoserine. L-Homoserine + NAD+ <=> L-Aspartate 4-semialdehyde + NADH + H+ (R01773, EC 1.1.1.3). Catalysed by homoserine dehydrogenase: THEYE_A1986. Alternatively: L-Homoserine + NADP+ <=> L-Aspartate 4-semialdehyde + NADPH + H+ (R01775, EC 1.1.1.3). Catalysed by homoserine dehydrogenase: THEYE_A1986.
4. L-Homoserine <=> O-Phospho-L-homoserine. Reaction R01771. No gene is listed for this step.
5. O-Phospho-L-homoserine <=> L-Threonine. O-Phospho-L-homoserine + H2O <=> L-Threonine + Orthophosphate (R01466, EC 4.2.3.1). Catalysed by threonine synthase: thrC1 (THEYE_A1678), thrC2 (THEYE_A1681).

Reaction sequence 13 (genes listed for only part of it)
1. Ammonia <=> L-Glutamine. ATP + L-Glutamate + Ammonia <=> ADP + Orthophosphate + L-Glutamine (R00253, EC 6.3.1.2). Catalysed by glutamine synthetase: glnA (THEYE_A1685).
2. L-Glutamine <=> Carbamoyl phosphate. 2 ATP + L-Glutamine + HCO3- + H2O <=> 2 ADP + Orthophosphate + L-Glutamate + Carbamoyl phosphate (R00575, EC 6.3.5.5). Catalysed by carbamoyl-phosphate synthase large subunit: carB (THEYE_A1242); carbamoyl-phosphate synthase small subunit: carA (THEYE_A1240).
3. Carbamoyl phosphate <=> L-Citrulline. Carbamoyl phosphate + L-Ornithine <=> Orthophosphate + L-Citrulline (R01398, EC 2.1.3.3). Catalysed by ornithine carbamoyltransferase: argF (THEYE_A0670).
4. L-Citrulline <=> N-(L-Arginino)succinate. ATP + L-Citrulline + L-Aspartate <=> AMP + Diphosphate + N-(L-Arginino)succinate (R01954, EC 6.3.4.5). Catalysed by argininosuccinate synthase: argG (THEYE_A1063).
5. N-(L-Arginino)succinate <=> L-Arginine. N-(L-Arginino)succinate <=> Fumarate + L-Arginine (R01086, EC 4.3.2.1). Catalysed by argininosuccinate lyase: argH (THEYE_A0553).
6. L-Arginine <=> CO2 + Ammonia. Reaction R13308. No gene is listed for this step.

Reaction sequence 14
1. Dimethylallyl diphosphate + Isopentenyl diphosphate <=> Geranyl diphosphate. Dimethylallyl diphosphate + Isopentenyl diphosphate <=> Diphosphate + Geranyl diphosphate (R01658, EC 2.5.1.1). Catalysed by geranylgeranyl diphosphate synthase, type II: THEYE_A0203.
2. Geranyl diphosphate + Isopentenyl diphosphate <=> trans,trans-Farnesyl diphosphate. Geranyl diphosphate + Isopentenyl diphosphate <=> Diphosphate + trans,trans-Farnesyl diphosphate (R02003, EC 2.5.1.10). Catalysed by geranylgeranyl diphosphate synthase, type II: THEYE_A0203.
3. trans,trans-Farnesyl diphosphate + Isopentenyl diphosphate <=> Geranylgeranyl diphosphate. trans,trans-Farnesyl diphosphate + Isopentenyl diphosphate <=> Diphosphate + Geranylgeranyl diphosphate (R02061, EC 2.5.1.29). Catalysed by geranylgeranyl diphosphate synthase, type II: THEYE_A0203.

Reaction sequence 15 (genes listed for only part of it)
1. D-Glucose 1-phosphate <=> ADP-glucose. ATP + D-Glucose 1-phosphate <=> Diphosphate + ADP-glucose (R00948, EC 2.7.7.27). Catalysed by glucose-1-phosphate adenylyltransferase: THEYE_A0372.
2. ADP-glucose <=> Amylose. ADP-glucose + Amylose <=> ADP + Amylose (R02421, EC 2.4.1.21). Catalysed by starch synthase: THEYE_A1492.
3. Amylose <=> Starch (R02110, EC 2.4.1.18). Catalysed by 1,4-alpha-glucan branching enzyme: glgB (THEYE_A0081).
4. Starch <=> Maltodextrin. Reaction R11261. No gene is listed for this step.
5. Maltodextrin <=> 1-alpha-D-[(1->4)-alpha-D-Glucosyl](n-1)-alpha-D-glucopyranoside. Reaction R01824. No gene is listed for this step.
6. 1-alpha-D-[(1->4)-alpha-D-Glucosyl](n-1)-alpha-D-glucopyranoside <=> alpha,alpha-Trehalose. Reaction R11256. No gene is listed for this step.

Further reactions
* trans-Anhydromevalonate 5-phosphate <=> Isopentenyl phosphate. trans-Anhydromevalonate 5-phosphate <=> Isopentenyl phosphate + CO2 (R12895, EC 4.1.1.126). Catalysed by flavin prenyltransferase: THEYE_A0981.
* 2-Phosphoglycolate <=> Glycolate. 2-Phosphoglycolate + H2O <=> Glycolate + Orthophosphate (R01334, EC 3.1.3.18). Catalysed by phosphoglycolate phosphatase: THEYE_A1527, THEYE_A2088.
* Glycolate + Oxygen <=> Glyoxylate + Hydrogen peroxide (R00475, EC 1.1.3.15). Catalysed by glycolate dehydrogenase FAD-linked subunit: THEYE_A0668, THEYE_A1992; glycolate dehydrogenase iron-sulfur subunit: THEYE_A0169, THEYE_A0667.
* Glycine <=> L-Serine. 5,10-Methylenetetrahydrofolate + Glycine + H2O <=> Tetrahydrofolate + L-Serine (R00945, EC 2.1.2.1). Catalysed by glycine hydroxymethyltransferase: glyA2 (THEYE_A1387).
* Glycine <=> Ammonia. Glycine + Tetrahydrofolate + NAD+ <=> 5,10-Methylenetetrahydrofolate + Ammonia + CO2 + NADH + H+ (R01221, EC 1.4.1.27). Catalysed by dihydrolipoyl dehydrogenase: lpdA (THEYE_A1006); glycine cleavage system H protein: gcvH (THEYE_A1007).
* Demethylmenaquinol <=> Menaquinol. Demethylmenaquinol + S-Adenosyl-L-methionine <=> Menaquinol + S-Adenosyl-L-homocysteine (R09736, EC 2.1.1.163). Catalysed by demethylmenaquinone methyltransferase / 2-methoxy-6-polyprenyl-1,4-benzoquinol methylase: THEYE_A0189.
* 4-Hydroxybenzoate + all-trans-Polyprenyl diphosphate <=> 4-Hydroxy-3-polyprenylbenzoate. all-trans-Polyprenyl diphosphate + 4-Hydroxybenzoate <=> 4-Hydroxy-3-polyprenylbenzoate + Diphosphate (R05000, EC 2.5.1.39). Catalysed by 4-hydroxybenzoate polyprenyltransferase: THEYE_A1214.
* 4-Hydroxy-3-polyprenylbenzoate <=> 2-Polyprenylphenol. 2-Polyprenylphenol + CO2 <=> 4-Hydroxy-3-polyprenylbenzoate (R04985, EC 4.1.1.98). Catalysed by 4-hydroxy-3-polyprenylbenzoate decarboxylase: THEYE_A0389; flavin prenyltransferase: THEYE_A0981.
* 2-Methoxy-6-all-trans-polyprenyl-1,4-benzoquinol <=> 5-Methoxy-2-methyl-3-(all-trans-polyprenyl)benzene-1,4-diol. S-Adenosyl-L-methionine + 2-Methoxy-6-all-trans-polyprenyl-1,4-benzoquinol <=> S-Adenosyl-L-homocysteine + 5-Methoxy-2-methyl-3-(all-trans-polyprenyl)benzene-1,4-diol (R09737, EC 2.1.1.201). Catalysed by demethylmenaquinone methyltransferase / 2-methoxy-6-polyprenyl-1,4-benzoquinol methylase: THEYE_A0189.
* D-Fructose 6-phosphate <=> D-Mannose 6-phosphate. D-Mannose 6-phosphate <=> D-Fructose 6-phosphate (R00772, EC 5.3.1.8). Catalysed by mannose-1-phosphate guanylyltransferase / mannose-6-phosphate isomerase: THEYE_A0096.
* D-Mannose 6-phosphate <=> D-Mannose 1-phosphate (R01818, EC 5.4.2.8). Catalysed by phosphomannomutase: THEYE_A1752; phosphomannomutase / phosphoglucomutase: THEYE_A0095.
* D-Mannose 1-phosphate <=> GDP-mannose. GTP + D-Mannose 1-phosphate <=> Diphosphate + GDP-mannose (R00885, EC 2.7.7.13). Catalysed by mannose-1-phosphate guanylyltransferase / mannose-6-phosphate isomerase: THEYE_A0096.
* Anthraniloyl-CoA <=> 2-Methylquinolin-4-ol. Anthraniloyl-CoA + 2 Malonyl-CoA <=> 2-Methylquinolin-4-ol + 3 CO2 + 3 CoA (R12049, EC 2.3.1.-). Catalysed by acyl carrier protein: acpP (THEYE_A0102).
* Indoleglycerol phosphate <=> Indole. Indoleglycerol phosphate <=> Indole + D-Glyceraldehyde 3-phosphate (R02340, EC 4.2.1.20). Catalysed by tryptophan synthase alpha chain: trpA; tryptophan synthase beta chain: trpB; tryptophan synthase beta chain: THEYE_A0084.
* L-Methionine <=> S-Adenosyl-L-methionine. Orthophosphate + Diphosphate + S-Adenosyl-L-methionine <=> ATP + L-Methionine + H2O (R00177, EC 2.5.1.6). Catalysed by S-adenosylmethionine synthetase: metK (THEYE_A0112).
* Acetyl-CoA + Oxaloacetate <=> Citrate. Citrate + CoA <=> Acetyl-CoA + H2O + Oxaloacetate (R00351, EC 2.3.3.3). Catalysed by citrate (Re)-synthase: THEYE_A1277.
* Citrate <=> cis-Aconitate. Citrate <=> cis-Aconitate + H2O (R01325, EC 4.2.1.3). Catalysed by aconitate hydratase: THEYE_A1132.
* cis-Aconitate <=> Isocitrate. Isocitrate <=> cis-Aconitate + H2O (R01900, EC 4.2.1.3). Catalysed by aconitate hydratase: THEYE_A1132.
* (S)-Malate <=> Oxaloacetate. (S)-Malate + NAD+ <=> Oxaloacetate + NADH + H+ (R00342, EC 1.1.1.37). Catalysed by malate dehydrogenase: mdh1 (THEYE_A1587), mdh2 (THEYE_A1639).
* dTDP-glucose <=> dTDP-4-oxo-6-deoxy-D-glucose. dTDP-glucose <=> dTDP-4-oxo-6-deoxy-D-glucose + H2O (R06513, EC 4.2.1.46). Catalysed by dTDP-glucose 4,6-dehydratase: THEYE_A1272.
* Chorismate <=> Prephenate (R01715, EC 5.4.99.5). Catalysed by chorismate mutase / prephenate dehydratase: THEYE_A1763.

This pathway is Biosynthesis of secondary metabolites - Thermodesulfovibrio yellowstonii.
KEGG pathway tye01110
Class: Pathway map
